Pathway: Microbial metabolism in diverse environments - Blautia producta (part 1 of 2)
KEGG pathway bpro01120
Organism: Blautia producta (Prokaryotes > Bacteria > Clostridia > Blautia)
Genes are placed on KEGG's reference pathway by orthology. The organism may not use every step.
Class: Pathway map

[Pentose phosphate pathway (Pentose phosphate cycle) (module M00004, complete in this genome)]
1. beta-D-Glucose 6-phosphate <=> D-Glucono-1,5-lactone 6-phosphate. beta-D-Glucose 6-phosphate + NADP+ <=> D-Glucono-1,5-lactone 6-phosphate + NADPH + H+ (R02736, EC 1.1.1.363, 1.1.1.49). Catalysed by glucose-6-phosphate 1-dehydrogenase: zwf (PMF13cell1_05487). Alternatively: beta-D-Glucose 6-phosphate + NAD+ <=> D-Glucono-1,5-lactone 6-phosphate + NADH + H+ (R10907, EC 1.1.1.363). Catalysed by glucose-6-phosphate 1-dehydrogenase: zwf.
2. D-Glucono-1,5-lactone 6-phosphate <=> 6-Phospho-D-gluconate. D-Glucono-1,5-lactone 6-phosphate + H2O <=> 6-Phospho-D-gluconate (R02035, EC 3.1.1.31). Catalysed by 6-phosphogluconolactonase: pgl_2 (PMF13cell1_02780).
3. 6-Phospho-D-gluconate <=> D-Ribulose 5-phosphate. 6-Phospho-D-gluconate + NADP+ <=> D-Ribulose 5-phosphate + CO2 + NADPH + H+ (R01528, EC 1.1.1.44). Catalysed by 6-phosphogluconate dehydrogenase: gnd (PMF13cell1_05488). Alternatively: 6-Phospho-D-gluconate + NAD+ <=> D-Ribulose 5-phosphate + CO2 + NADH + H+ (R10221, EC 1.1.1.343). Catalysed by 6-phosphogluconate dehydrogenase: gnd.
4. D-Ribulose 5-phosphate <=> D-Xylulose 5-phosphate (R01529, EC 5.1.3.1). Catalysed by ribulose-phosphate 3-epimerase: rpe_1 (PMF13cell1_01343), rpe_2 (PMF13cell1_04934).
5. From the product of step 3: D-Ribulose 5-phosphate <=> D-Ribose 5-phosphate. D-Ribose 5-phosphate <=> D-Ribulose 5-phosphate (R01056, EC 5.3.1.6). Catalysed by ribose 5-phosphate isomerase A: rpiA (PMF13cell1_05490); ribose 5-phosphate isomerase B: ywlF_1 (PMF13cell1_00234), ywlF_2 (PMF13cell1_01508), ywlF_3 (PMF13cell1_02476).
6. D-Ribose 5-phosphate + D-Xylulose 5-phosphate <=> Sedoheptulose 7-phosphate + D-Glyceraldehyde 3-phosphate. Sedoheptulose 7-phosphate + D-Glyceraldehyde 3-phosphate <=> D-Ribose 5-phosphate + D-Xylulose 5-phosphate (R01641, EC 2.2.1.1). Catalysed by transketolase: tkt_3 (PMF13cell1_05151).
7. Sedoheptulose 7-phosphate + D-Glyceraldehyde 3-phosphate <=> D-Erythrose 4-phosphate + D-Fructose 6-phosphate (R08575, EC 2.2.1.2). Catalysed by transaldolase: tal (PMF13cell1_00716).
8. D-Erythrose 4-phosphate + D-Xylulose 5-phosphate <=> D-Fructose 6-phosphate + D-Glyceraldehyde 3-phosphate. D-Fructose 6-phosphate + D-Glyceraldehyde 3-phosphate <=> D-Erythrose 4-phosphate + D-Xylulose 5-phosphate (R01067, EC 2.2.1.1). Catalysed by transketolase: tkt_3.
9. D-Fructose 6-phosphate <=> alpha-D-Glucose 6-phosphate. alpha-D-Glucose 6-phosphate <=> D-Fructose 6-phosphate (R13199, EC 5.3.1.9). Catalysed by glucose-6-phosphate isomerase: pgi_1 (PMF13cell1_00592), pgi_2 (PMF13cell1_01051).
10. alpha-D-Glucose 6-phosphate <=> beta-D-Glucose 6-phosphate (R02739, EC 5.3.1.9). Catalysed by glucose-6-phosphate isomerase: pgi_1, pgi_2.

[Galacturonate degradation, bacteria, galacturonate => pyruvate + glyceraldehyde-3P (module M00631, complete in this genome)]
1. D-Galacturonate <=> D-Tagaturonate (R01983, EC 5.3.1.12). Catalysed by glucuronate isomerase: uxaC (PMF13cell1_03028).
2. D-Tagaturonate <=> D-Altronate. D-Altronate + NAD+ <=> D-Tagaturonate + NADH + H+ (R02555, EC 1.1.1.58). Catalysed by tagaturonate reductase: uxaB (PMF13cell1_03021).
3. D-Altronate <=> 2-Dehydro-3-deoxy-D-gluconate. D-Altronate <=> 2-Dehydro-3-deoxy-D-gluconate + H2O (R01540, EC 4.2.1.7). Catalysed by altronate hydrolase: uxaA_3 (PMF13cell1_03022); altronate dehydratase small subunit: uxaA_2 (PMF13cell1_01504); altronate dehydratase large subunit: uxaA_1 (PMF13cell1_01503).
4. 2-Dehydro-3-deoxy-D-gluconate <=> 2-Dehydro-3-deoxy-6-phospho-D-gluconate. ATP + 2-Dehydro-3-deoxy-D-gluconate <=> ADP + 2-Dehydro-3-deoxy-6-phospho-D-gluconate (R01541, EC 2.7.1.45). Catalysed by 2-dehydro-3-deoxygluconokinase: kdgK_2 (PMF13cell1_04907), kdgK_3 (PMF13cell1_04908).
5. 2-Dehydro-3-deoxy-6-phospho-D-gluconate <=> Pyruvate + D-Glyceraldehyde 3-phosphate. 2-Dehydro-3-deoxy-6-phospho-D-gluconate <=> D-Glyceraldehyde 3-phosphate + Pyruvate (R05605, EC 4.1.2.14). Catalysed by 2-dehydro-3-deoxyphosphogluconate aldolase / (4S)-4-hydroxy-2-oxoglutarate aldolase: eda (PMF13cell1_04909).

[Phosphate acetyltransferase-acetate kinase pathway, acetyl-CoA => acetate (module M00579, complete in this genome)]
1. Acetyl-CoA <=> Acetyl phosphate. Acetyl-CoA + Orthophosphate <=> CoA + Acetyl phosphate (R00230, EC 2.3.1.8). Catalysed by putative phosphotransacetylase: pduL_1 (PMF13cell1_01195), pduL_2 (PMF13cell1_04113).
2. Acetyl phosphate <=> Acetate. ATP + Acetate <=> ADP + Acetyl phosphate (R00315, EC 2.7.2.1). Catalysed by acetate kinase: ackA (PMF13cell1_04369).

[Reductive pentose phosphate cycle (Calvin cycle) (module M00165, partly present)]
1. CO2 + D-Ribulose 1,5-bisphosphate <=> 3-Phospho-D-glycerate. Reaction R00024. No gene is listed for this step.
2. 3-Phospho-D-glycerate <=> 3-Phospho-D-glyceroyl phosphate. ATP + 3-Phospho-D-glycerate <=> ADP + 3-Phospho-D-glyceroyl phosphate (R01512, EC 2.7.2.3). Catalysed by phosphoglycerate kinase: pgk (PMF13cell1_04666).
3. 3-Phospho-D-glyceroyl phosphate <=> D-Glyceraldehyde 3-phosphate. D-Glyceraldehyde 3-phosphate + Orthophosphate + NAD+ <=> 3-Phospho-D-glyceroyl phosphate + NADH + H+ (R01061, EC 1.2.1.12). Catalysed by glyceraldehyde 3-phosphate dehydrogenase (phosphorylating): gap (PMF13cell1_04667).
4. D-Glyceraldehyde 3-phosphate <=> Glycerone phosphate (R01015, EC 5.3.1.1). Catalysed by triosephosphate isomerase (TIM): tpiA_1 (PMF13cell1_01340), tpiA_2 (PMF13cell1_04665).
5. D-Glyceraldehyde 3-phosphate + Glycerone phosphate <=> D-Fructose 1,6-bisphosphate. D-Fructose 1,6-bisphosphate <=> Glycerone phosphate + D-Glyceraldehyde 3-phosphate (R01068, EC 4.1.2.13). Catalysed by fructose-bisphosphate aldolase, class I: fda (PMF13cell1_03467).
6. D-Fructose 1,6-bisphosphate <=> D-Fructose 6-phosphate. D-Fructose 1,6-bisphosphate + H2O <=> D-Fructose 6-phosphate + Orthophosphate (R00762, EC 3.1.3.11). Catalysed by fructose-1,6-bisphosphatase III: fbp (PMF13cell1_03388).
7. D-Fructose 6-phosphate + D-Glyceraldehyde 3-phosphate <=> D-Erythrose 4-phosphate + D-Xylulose 5-phosphate. Reaction R01067 (tkt_3), as in step 8 of module M00004.
8. D-Erythrose 4-phosphate + Glycerone phosphate <=> Sedoheptulose 1,7-bisphosphate. Sedoheptulose 1,7-bisphosphate <=> Glycerone phosphate + D-Erythrose 4-phosphate (R01829, EC 4.1.2.13). Catalysed by fructose-bisphosphate aldolase, class I: fda.
9. From the product of step 7: D-Erythrose 4-phosphate + D-Fructose 6-phosphate <=> Sedoheptulose 7-phosphate + D-Glyceraldehyde 3-phosphate. Reaction R08575 (tal), as in step 7 of module M00004.
10. From the product of step 8: Sedoheptulose 1,7-bisphosphate <=> Sedoheptulose 7-phosphate. Reaction R01845. No gene is listed for this step.
11. Sedoheptulose 7-phosphate + D-Glyceraldehyde 3-phosphate <=> D-Ribose 5-phosphate + D-Xylulose 5-phosphate. Reaction R01641 (tkt_3), as in step 6 of module M00004.
12. D-Ribose 5-phosphate <=> D-Ribulose 5-phosphate. Reaction R01056 (rpiA, ywlF_1, ywlF_2, ywlF_3), as in step 5 of module M00004.
13. From the product of step 11: D-Xylulose 5-phosphate <=> D-Ribulose 5-phosphate. Reaction R01529 (rpe_1, rpe_2), as in step 4 of module M00004.
14. D-Ribulose 5-phosphate <=> D-Ribulose 1,5-bisphosphate. Reaction R01523. No gene is listed for this step.

[Reductive acetyl-CoA pathway (Wood-Ljungdahl pathway) (module M00377, partly present)]
1. CO2 <=> CO. CO + H2O + 2 Oxidized ferredoxin <=> CO2 + 2 Reduced ferredoxin + 2 H+ (R07157, EC 1.2.7.4). Catalysed by anaerobic carbon-monoxide dehydrogenase iron sulfur subunit: ydhY_1 (PMF13cell1_02126), dmsB_1 (PMF13cell1_02406), dmsB_3 (PMF13cell1_04202); anaerobic carbon-monoxide dehydrogenase catalytic subunit: cooS1_1 (PMF13cell1_00639), cooS (PMF13cell1_04203), cooS1_2 (PMF13cell1_04285).
2. From the substrate of step 1: CO2 <=> Formate. Reaction R00134 or R12754. No gene is listed for this step.
3. Formate + Tetrahydrofolate <=> 10-Formyltetrahydrofolate. Tetrahydrofolate + Formate + ATP <=> ADP + Orthophosphate + 10-Formyltetrahydrofolate (R00943, EC 6.3.4.3). Catalysed by formate--tetrahydrofolate ligase: fhs (PMF13cell1_00811).
4. 10-Formyltetrahydrofolate <=> 5,10-Methenyltetrahydrofolate. 5,10-Methenyltetrahydrofolate + H2O <=> 10-Formyltetrahydrofolate + H+ (R01655, EC 3.5.4.9). Catalysed by methylenetetrahydrofolate dehydrogenase (NADP+) / methenyltetrahydrofolate cyclohydrolase: folD (PMF13cell1_04275).
5. 5,10-Methenyltetrahydrofolate <=> 5,10-Methylenetetrahydrofolate. 5,10-Methylenetetrahydrofolate + NADP+ <=> 5,10-Methenyltetrahydrofolate + NADPH (R01220, EC 1.5.1.5). Catalysed by methylenetetrahydrofolate dehydrogenase (NADP+) / methenyltetrahydrofolate cyclohydrolase: folD.
6. 5,10-Methylenetetrahydrofolate <=> 5-Methyltetrahydrofolate. 5-Methyltetrahydrofolate + NAD+ <=> 5,10-Methylenetetrahydrofolate + NADH + H+ (R07168, EC 1.5.1.54). Catalysed by methylenetetrahydrofolate reductase (NADH): metF (PMF13cell1_04287).
7. CO + 5-Methyltetrahydrofolate <=> Tetrahydrofolate + Acetyl-CoA. 5-Methyltetrahydrofolate + Co(I) corrinoid protein + H+ <=> Methyl-Co(III) corrinoid protein + Tetrahydrofolate (R02289, EC 2.1.1.258). Catalysed by 5-methyltetrahydrofolate corrinoid/iron sulfur protein methyltransferase: acsE_2 (PMF13cell1_01636), acsE_3 (PMF13cell1_03817). Then: Acetyl-CoA + Co(I) corrinoid protein + H+ <=> CO + Methyl-Co(III) corrinoid protein + CoA (R08433, EC 2.3.1.169). Catalysed by acetyl-CoA synthase: PMF13cell1_04283. Alternatively: Tetrahydrofolate + Acetyl-CoA <=> 5-Methyltetrahydrofolate + CoA + CO (R10243, EC 2.1.1.258, 2.3.1.169). Catalysed by acetyl-CoA decarbonylase/synthase, CODH/ACS complex subunit delta: acsD (PMF13cell1_04282); acetyl-CoA decarbonylase/synthase, CODH/ACS complex subunit gamma: acsC (PMF13cell1_04281); acetyl-CoA synthase: PMF13cell1_04283; 5-methyltetrahydrofolate corrinoid/iron sulfur protein methyltransferase: acsE_2, acsE_3.

[Methanogenesis, methylamine/dimethylamine/trimethylamine => methane (module M00563, partly present)]
1. Methylamine <=> 2-(Methylthio)ethanesulfonate. Reaction R09998. No gene is listed for this step.
2. New starting compound: Dimethylamine <=> 2-(Methylthio)ethanesulfonate. Dimethylamine + Coenzyme M <=> 2-(Methylthio)ethanesulfonate + Methylamine (R09999, EC 2.1.1.247, 2.1.1.249). Catalysed by dimethylamine corrinoid protein: metH_5 (PMF13cell1_03818).
3. New starting compound: Trimethylamine <=> 2-(Methylthio)ethanesulfonate. Trimethylamine + Coenzyme M <=> 2-(Methylthio)ethanesulfonate + Dimethylamine (R09124, EC 2.1.1.250). Catalysed by trimethylamine---corrinoid protein Co-methyltransferase: PMF13cell1_03187, PMF13cell1_03196, PMF13cell1_03820, PMF13cell1_05237.
4. 2-(Methylthio)ethanesulfonate + Coenzyme B <=> Methane + Coenzyme M 7-mercaptoheptanoylthreonine-phosphate heterodisulfide. Reaction R04541. No gene is listed for this step.
5. Coenzyme M 7-mercaptoheptanoylthreonine-phosphate heterodisulfide <=> Coenzyme B. Coenzyme B + Coenzyme M + 2 Oxidized ferredoxin <=> Coenzyme M 7-mercaptoheptanoylthreonine-phosphate heterodisulfide + 2 Reduced ferredoxin + 2 H+ (R11931, EC 1.8.7.3). Catalysed by heterodisulfide reductase subunit A2: ndhI_2 (PMF13cell1_01672); heterodisulfide reductase subunit B2: lutA (PMF13cell1_01670); heterodisulfide reductase subunit C2: rsxC_1 (PMF13cell1_01671). Alternatively: Coenzyme B + Coenzyme M + 2 Coenzyme F420 + 2 Reduced ferredoxin + 2 H+ <=> Coenzyme M 7-mercaptoheptanoylthreonine-phosphate heterodisulfide + 2 Reduced coenzyme F420 + 2 Oxidized ferredoxin (R11928, EC 1.8.98.4). Catalysed by heterodisulfide reductase subunit A2: ndhI_2; heterodisulfide reductase subunit B2: lutA; heterodisulfide reductase subunit C2: rsxC_1. Alternatively: Coenzyme B + Coenzyme M + 2 Reduced ferredoxin + 2 H+ <=> Coenzyme M 7-mercaptoheptanoylthreonine-phosphate heterodisulfide + 2 Oxidized ferredoxin + 2 Hydrogen (R11943, EC 1.8.98.5). Catalysed by heterodisulfide reductase subunit A2: ndhI_2; heterodisulfide reductase subunit B2: lutA; heterodisulfide reductase subunit C2: rsxC_1; F420-non-reducing hydrogenase iron-sulfur subunit: PMF13cell1_01673. Alternatively: Coenzyme B + Coenzyme M + 2 Reduced ferredoxin + 2 CO2 + 2 H+ <=> Coenzyme M 7-mercaptoheptanoylthreonine-phosphate heterodisulfide + 2 Oxidized ferredoxin + 2 Formate (R11944, EC 1.8.98.6). Catalysed by heterodisulfide reductase subunit A2: ndhI_2; heterodisulfide reductase subunit B2: lutA; heterodisulfide reductase subunit C2: rsxC_1; F420-non-reducing hydrogenase iron-sulfur subunit: PMF13cell1_01673.

[Ascorbate degradation, ascorbate => D-xylulose-5P (module M00550, partly present)]
1. Ascorbate <=> L-Ascorbate 6-phosphate. Reaction R07671. No gene is listed for this step.
2. L-Ascorbate 6-phosphate <=> 3-Dehydro-L-gulonate 6-phosphate. L-Ascorbate 6-phosphate + H2O <=> 3-Dehydro-L-gulonate 6-phosphate (R07677, EC 3.1.1.-). Catalysed by L-ascorbate 6-phosphate lactonase: ulaG (PMF13cell1_00909).
3. 3-Dehydro-L-gulonate 6-phosphate <=> L-Xylulose 5-phosphate. Reaction R07125. No gene is listed for this step.
4. L-Xylulose 5-phosphate <=> L-Ribulose 5-phosphate. L-Ribulose 5-phosphate <=> L-Xylulose 5-phosphate (R03244, EC 5.1.3.22). Catalysed by L-ribulose-5-phosphate 3-epimerase: ulaE_1 (PMF13cell1_00908).
5. L-Ribulose 5-phosphate <=> D-Xylulose 5-phosphate (R05850, EC 5.1.3.4). Catalysed by L-ribulose-5-phosphate 4-epimerase: araD (PMF13cell1_01341).

[Further reactions]
* Acetyl-CoA <=> Malonyl-CoA. ATP + Acetyl-CoA + HCO3- <=> ADP + Orthophosphate + Malonyl-CoA (R00742, EC 6.4.1.2). Catalysed by acetyl-CoA carboxylase, biotin carboxylase subunit: accC (PMF13cell1_04752); acetyl-CoA carboxylase biotin carboxyl carrier protein: accB (PMF13cell1_04754).
* Fumarate <=> (S)-Malate. (S)-Malate <=> Fumarate + H2O (R01082, EC 4.2.1.2). Catalysed by fumarate hydratase subunit alpha: ttdA_1 (PMF13cell1_01679), ttdA_2 (PMF13cell1_03219), ttdA_3 (PMF13cell1_05123); fumarate hydratase subunit beta: ttdB (PMF13cell1_05124).
* 4-Hydroxybutyryl-CoA <=> Crotonoyl-CoA. 4-Hydroxybutyryl-CoA <=> Crotonoyl-CoA + H2O (R10782, EC 4.2.1.120). Catalysed by 4-hydroxybutyryl-CoA dehydratase / vinylacetyl-CoA-Delta-isomerase: abfD (PMF13cell1_01502).
* Acetoacetyl-CoA <=> Acetyl-CoA. 2 Acetyl-CoA <=> CoA + Acetoacetyl-CoA (R00238, EC 2.3.1.9). Catalysed by acetyl-CoA C-acetyltransferase: thlA (PMF13cell1_01501).
* Acetaldehyde <=> Acetyl-CoA. Acetaldehyde + CoA + NAD+ <=> Acetyl-CoA + NADH + H+ (R00228, EC 1.2.1.10). Catalysed by acetaldehyde dehydrogenase (acetylating): adhE_3 (PMF13cell1_04116); acetaldehyde dehydrogenase / alcohol dehydrogenase: adhE_1 (PMF13cell1_00927).
* Acetyl-CoA <=> Pyruvate. 2 Reduced ferredoxin + Acetyl-CoA + CO2 + 2 H+ <=> 2 Oxidized ferredoxin + Pyruvate + CoA (R01196, EC 1.2.7.1, 1.2.7.11). Catalysed by pyruvate ferredoxin oxidoreductase alpha subunit: porA (PMF13cell1_02032); pyruvate ferredoxin oxidoreductase gamma subunit: porC_1 (PMF13cell1_02031); 2-oxoglutarate/2-oxoacid ferredoxin oxidoreductase subunit alpha: padG_1 (PMF13cell1_01525), korA_1 (PMF13cell1_02649); 2-oxoglutarate/2-oxoacid ferredoxin oxidoreductase subunit beta: korB_2 (PMF13cell1_02351), korB_3 (PMF13cell1_02650), korB_4 (PMF13cell1_05231); pyruvate-ferredoxin/flavodoxin oxidoreductase: por_1 (PMF13cell1_01505), por_2 (PMF13cell1_04836).
* Acetyl-CoA <=> Pyruvate. Pyruvate + CoA + Oxidized flavodoxin <=> Acetyl-CoA + CO2 + Reduced flavodoxin (R10866, EC 1.2.8.1). Catalysed by pyruvate-ferredoxin/flavodoxin oxidoreductase: por_1, por_2.
* Pyruvate <=> Phosphoenolpyruvate. ATP + Pyruvate + Orthophosphate <=> AMP + Phosphoenolpyruvate + Diphosphate (R00206, EC 2.7.9.1). Catalysed by pyruvate, orthophosphate dikinase: ppdK (PMF13cell1_04808).
* Pyruvate <=> Oxaloacetate. ATP + Pyruvate + HCO3- <=> ADP + Orthophosphate + Oxaloacetate (R00344, EC 6.4.1.1). Catalysed by pyruvate carboxylase: cfiB (PMF13cell1_04848).
* Succinyl-CoA <=> 2-Oxoglutarate. 2 Reduced ferredoxin + Succinyl-CoA + CO2 + 2 H+ <=> 2 Oxidized ferredoxin + 2-Oxoglutarate + CoA (R01197, EC 1.2.7.11, 1.2.7.3). Catalysed by 2-oxoglutarate/2-oxoacid ferredoxin oxidoreductase subunit alpha: padG_1, korA_1; 2-oxoglutarate/2-oxoacid ferredoxin oxidoreductase subunit beta: korB_2, korB_3, korB_4.
* 2-Oxoglutarate <=> Isocitrate. Isocitrate + NADP+ <=> 2-Oxoglutarate + CO2 + NADPH + H+ (R00267, EC 1.1.1.42). Catalysed by isocitrate dehydrogenase: icd (PMF13cell1_03743).
* Oxaloacetate + Acetyl-CoA <=> Citrate. Citrate + CoA <=> Acetyl-CoA + H2O + Oxaloacetate (R00351, EC 2.3.3.3, 2.3.3.5). Catalysed by 2-methylcitrate synthase: gltA_2 (PMF13cell1_04869); citrate (Re)-synthase: leuA_2 (PMF13cell1_03741).
* Isocitrate <=> Oxalosuccinate. Isocitrate + NADP+ <=> Oxalosuccinate + NADPH + H+ (R01899, EC 1.1.1.42). Catalysed by isocitrate dehydrogenase: icd.
* Oxalosuccinate <=> 2-Oxoglutarate. Oxalosuccinate <=> 2-Oxoglutarate + CO2 (R00268, EC 1.1.1.42). Catalysed by isocitrate dehydrogenase: icd.
* 2-Oxoglutarate <=> L-Glutamate. L-Glutamate + NADP+ + H2O <=> 2-Oxoglutarate + Ammonia + NADPH + H+ (R00248, EC 1.4.1.13, 1.4.1.3, 1.4.1.4). Catalysed by glutamate dehydrogenase (NAD(P)+): gdhA (PMF13cell1_02348), rocG (PMF13cell1_02646); glutamate dehydrogenase (NADP+): gdh (PMF13cell1_02715); glutamate synthase (NADPH) large chain: gltB_2 (PMF13cell1_01489); glutamate synthase (NADPH) small chain: gltB_1 (PMF13cell1_01488), gltD_1 (PMF13cell1_03239), gltD_3 (PMF13cell1_03760).
* L-Glutamate <=> L-threo-3-Methylaspartate. L-threo-3-Methylaspartate <=> L-Glutamate (R00262, EC 5.4.99.1). Catalysed by methylaspartate mutase sigma subunit: glmS_2 (PMF13cell1_03214); methylaspartate mutase epsilon subunit: glmE (PMF13cell1_03216).
* L-threo-3-Methylaspartate <=> Mesaconate. L-threo-3-Methylaspartate <=> Mesaconate + Ammonia (R03696, EC 4.3.1.2). Catalysed by methylaspartate ammonia-lyase: PMF13cell1_03217.
* Glycine <=> L-Serine. 5,10-Methylenetetrahydrofolate + Glycine + H2O <=> Tetrahydrofolate + L-Serine (R00945, EC 2.1.2.1). Catalysed by glycine hydroxymethyltransferase: glyA (PMF13cell1_01759).
* Hydroxypyruvate <=> D-Glycerate. D-Glycerate + NAD+ <=> Hydroxypyruvate + NADH + H+ (R01388, EC 1.1.1.29). Catalysed by glycerate dehydrogenase: hprA_1 (PMF13cell1_00593), hprA_4 (PMF13cell1_02750), hprA_5 (PMF13cell1_02926).
* D-Glycerate <=> 2-Phospho-D-glycerate. D-Glycerate + ATP <=> 2-Phospho-D-glycerate + ADP (R08572, EC 2.7.1.165). Catalysed by glycerate 2-kinase: garK (PMF13cell1_02340).
* 2-Phospho-D-glycerate <=> Phosphoenolpyruvate. 2-Phospho-D-glycerate <=> Phosphoenolpyruvate + H2O (R00658, EC 4.2.1.11). Catalysed by enolase 1/2/3: eno_1 (PMF13cell1_00435), eno_2 (PMF13cell1_04651).
* (3S)-3-Hydroxyadipyl-CoA <=> 3-Oxoadipyl-CoA. (3S)-3-Hydroxyadipyl-CoA + NAD+ <=> 3-Oxoadipyl-CoA + NADH + H+ (R06941, EC 1.1.1.157). Catalysed by 3-hydroxybutyryl-CoA dehydrogenase: hbd (PMF13cell1_01499).
* Acetyl-CoA <=> 5-Methyl-5,6,7,8-tetrahydromethanopterin. Acetyl-CoA + 5,6,7,8-Tetrahydromethanopterin <=> CoA + 5-Methyl-5,6,7,8-tetrahydromethanopterin + CO (R09096). Catalysed by acetyl-CoA decarbonylase/synthase, CODH/ACS complex subunit delta: acsD; acetyl-CoA decarbonylase/synthase, CODH/ACS complex subunit gamma: acsC.
* (2R)-3-Sulfolactate <=> 3-Sulfopyruvate. (2R)-3-Sulfolactate + NAD+ <=> 3-Sulfopyruvate + NADH + H+ (R07136, EC 1.1.1.337). Catalysed by L-2-hydroxycarboxylate dehydrogenase (NAD+): yjmC_2 (PMF13cell1_03197).
* D-Glyceraldehyde <=> D-Glycerate. D-Glyceraldehyde + H2O + Oxidized ferredoxin <=> D-Glycerate + H+ + Reduced ferredoxin (R08571, EC 1.2.7.5). Catalysed by aldehyde:ferredoxin oxidoreductase: ydhV_2 (PMF13cell1_03506).
* 4-Phospho-L-aspartate <=> L-Aspartate 4-semialdehyde. L-Aspartate 4-semialdehyde + Orthophosphate + NADP+ <=> 4-Phospho-L-aspartate + NADPH + H+ (R02291, EC 1.2.1.11). Catalysed by aspartate-semialdehyde dehydrogenase: asd2 (PMF13cell1_04571).
* 3-Oxopropanoate <=> Acetyl-CoA. 3-Oxopropanoate + CoA + NAD+ <=> Acetyl-CoA + CO2 + NADH + H+ (R00705, EC 1.2.1.18, 1.2.1.27). Catalysed by malonate-semialdehyde dehydrogenase (acetylating) / methylmalonate-semialdehyde dehydrogenase: iolA (PMF13cell1_02823).
* 3-Oxopropanoate <=> Acetyl-CoA. 3-Oxopropanoate + CoA + NADP+ <=> Acetyl-CoA + CO2 + NADPH + H+ (R00706, EC 1.2.1.18). Catalysed by malonate-semialdehyde dehydrogenase (acetylating) / methylmalonate-semialdehyde dehydrogenase: iolA.
* D-Fructose 6-phosphate <=> D-Fructose 1,6-bisphosphate. ATP + D-Fructose 6-phosphate <=> ADP + D-Fructose 1,6-bisphosphate (R00756, EC 2.7.1.11). Catalysed by 6-phosphofructokinase 1: pfkA (PMF13cell1_00586); ATP-dependent phosphofructokinase / diphosphate-dependent phosphofructokinase: pfp_1 (PMF13cell1_00233), pfp_2 (PMF13cell1_03252).
* Oxaloacetate <=> Phosphoenolpyruvate. ATP + Oxaloacetate <=> ADP + Phosphoenolpyruvate + CO2 (R00341, EC 4.1.1.49). Catalysed by phosphoenolpyruvate carboxykinase (ATP): pckA (PMF13cell1_03626).
* Sulfite <=> Hydrogen sulfide. Hydrogen sulfide + 3 NADP+ + 3 H2O <=> Sulfite + 3 NADPH + 3 H+ (R00858, EC 1.8.1.2). Catalysed by anaerobic sulfite reductase subunit C: asrC_1 (PMF13cell1_01721); anaerobic sulfite reductase subunit A: asrA_2 (PMF13cell1_01723); anaerobic sulfite reductase subunit B: asrB_2 (PMF13cell1_01722).
* CO <=> Acetyl-CoA. Acetyl-CoA + Tetrahydrosarcinapterin <=> CoA + 5-Methyl-H4SPT + CO (R10219). Catalysed by acetyl-CoA decarbonylase/synthase, CODH/ACS complex subunit delta: acsD; acetyl-CoA decarbonylase/synthase, CODH/ACS complex subunit gamma: acsC.
* Acetaldehyde <=> Acetate. Acetaldehyde + NAD+ + H2O <=> Acetate + NADH + H+ (R00710, EC 1.2.1.3). Catalysed by aldehyde dehydrogenase (NAD+): mdlD (PMF13cell1_03297).
